One subsystem of bin_022 (David-Lee86/min-com-choc), a genome-scale metabolic model of an organism or community that the file does not name: 9 reactions and 11 genes.

reaction | equation | compartment | EC | gene rule | PMID
CTP diphosphohydrolase | H2O + CTP → H+ + phosphate + CDP | cytosol | - | - | -
CDPREDUCT-RXN | CDP + a reduced thioredoxin → dCDP + an oxidized thioredoxin + H2O | cytosol | - | (bin_022_contig46_265517_265891_-) or (bin_022_contig46_264052_265491_-) or (bin_022_contig46_265935_266393_-) or (bin_022_contig46_266494_267390_-) or (bin_022_contig33_39027_40622_+) | -
ATP:nucleoside-diphosphate phosphatransferase | ATP + dCDP → ADP + dCTP | cytosol | - | - | -
UDPREDUCT-RXN | UDP + a reduced thioredoxin → dUDP + an oxidized thioredoxin + H2O | cytosol | - | (bin_022_contig46_265517_265891_-) or (bin_022_contig46_264052_265491_-) or (bin_022_contig46_265935_266393_-) or (bin_022_contig46_266494_267390_-) or (bin_022_contig33_39027_40622_+) | -
ATP:nucleoside-diphosphate phosphatransferase | ATP + dUDP → ADP + dUTP | cytosol | - | - | -
dUTP nucleotidohydrolase | dUTP + H2O → H+ + dUMP + diphosphate | cytosol | - | (bin_022_contig111_54872_55327_-) or (bin_022_contig110_36942_37310_-) or (bin_022_contig110_37401_37649_-) | -
5,10-methylenetetrahydrofolate,FADH2:dUMP C-methyltransferase | dUMP + a 5,10-methylenetetrahydrofolate + NADPH + H+ → dTMP + a tetrahydrofolate + NADP+ | cytosol | - | (bin_022_contig97_3_158_-) or (bin_022_contig110_18067_18702_+) | -
ATP:dTMP phosphotransferase | ATP + dTMP → ADP + dTDP | cytosol | - | bin_022_contig111_83974_84660_- | -
ATP:nucleoside-diphosphate phosphatransferase | ATP + dTDP → ADP + dTTP | cytosol | - | - | -

Subsystem: pyrimidine deoxyribonucleotides de novo biosynthesis III